Leucine Degradation and HMG-CoA Metabolism in Idiomarina loihiensis L2TR
Subsystem of Idiomarina_loihiensis_L2TR_SEED_model (yw595/SEED), a genome-scale metabolic model of Idiomarina loihiensis L2TR. It holds 10 reactions and 12 genes.

reaction | equation | compartment | EC | gene rule | PMID
rxn01504: (S)-3-Hydroxy-3-methylglutaryl-CoA hydro-lyase | HMG-CoA <=> H2O + 3-Methylglutaconyl-CoA | cytosol | 4.2.1.18 | peg.325 | -
rxn02889: 3-Methylcrotonoyl-CoA:carbon-dioxide ligase (ADP-forming) | ATP + H2CO3 + Dimethylacryloyl-CoA <=> ADP + Phosphate + H+ + 3-Methylglutaconyl-CoA | cytosol | 6.4.1.4 | peg.1026 and peg.326 | -
rxn00806: L-Leucine:2-oxoglutarate aminotransferase | 2-Oxoglutarate + L-Leucine <=> L-Glutamate + 4MOP | cytosol | 2.6.1.6 | peg.1215 | -
rxn07432 | TPP + H+ + 4MOP => CO2 + 3-Methyl-1-hydroxybutyl-TPP | cytosol | 1.2.4.4 | (peg.1462 and peg.1463) or (peg.218) | -
rxn07433 | Lipoamide + 3-Methyl-1-hydroxybutyl-TPP <=> TPP + S-(3-Methylbutanoyl)-dihydrolipoamide-E | cytosol | 1.2.4.4 | (peg.1462 and peg.1463) or (peg.218) | -
rxn06586: 3-methylbutanoyl-CoA:enzyme N6-(dihydrolipoyl)lysine | Dihydrolipoamide + Isovaleryl-CoA <=> CoA + S-(3-Methylbutanoyl)-dihydrolipoamide-E | cytosol | 2.3.1.168 | peg.1461 | -
rxn00804: L-leucine:NAD+ oxidoreductase(deaminating) | H2O + NAD + L-Leucine <=> NADH + NH3 + H+ + 4MOP | cytosol | 1.4.1.9 | peg.1541 | -
rxn00991: (S)-3-Hydroxy-3-methylglutaryl-CoA acetoacetate-lyase | HMG-CoA <=> Acetyl-CoA + Acetoacetate | cytosol | 4.1.3.4 | peg.327 | -
rxn00988: Acetoacetate:CoA ligase (AMP-forming) | ATP + CoA + H+ + Acetoacetate => PPi + AMP + Acetoacetyl-CoA | cytosol | 6.2.1.16 | peg.600 | -
rxn02866: 3-Methylbutanoyl-CoA:(acceptor) 2,3-oxidoreductase | FAD + Isovaleryl-CoA <=> FADH2 + Dimethylacryloyl-CoA | cytosol | 1.3.99.3 | peg.1025 | -